One subsystem of SRR9220396.asm1 (Gibbons-Lab/2021_microbiome_course_data), a genome-scale metabolic model of an organism or community that the file does not name: 23 reactions and 1 gene.
The model file names no subsystems; reactions are grouped by the subsystem or pathway that their identifiers have in BiGG, VMH, KEGG or MetaCyc, so a group may be only a fragment of its pathway.

1. 3 Hydroxyacyl ACPCoA Transacylase
   (R)-3-Hydroxyoctanoyl-[acyl-carrier protein] + CoA <=> Acyl carrier protein + (R)-Hydroxyoctanoyl-CoA  (cytosol)

2. 3 hydroxyacyl Coa dehydratase   3R  3 hydroxyoctanoyl CoA
   (R)-Hydroxyoctanoyl-CoA <=> H2O + Trans-Oct-2-enoyl-CoA  (cytosol)

3. 3R  3 Hydroxyacyl CoANADP oxidoreductase, EC 1.1.1.36
   3-Oxooctanoyl-CoA + H+ + NADPH <=> (R)-Hydroxyoctanoyl-CoA + NADP+  (cytosol)
   Genes: k141_108_43

4. 3R  3 Hydroxyacyl CoANADP oxidoreductase, EC 1.1.1.36
   3-Oxodecanoyl-CoA + H+ + NADPH <=> (R)-Hydroxydecanoyl-CoA + NADP+  (cytosol)
   Genes: k141_108_43

5. R  Hydroxyacyl CoANADP oxidoreductase
   3-Oxododecanoyl-CoA + H+ + NADPH <=> (R)-3-Hydroxydodecanoyl-CoA + NADP+  (cytosol)
   Genes: k141_108_43

6. R  Hydroxyacyl CoANADP oxidoreductase
   3 oxo 5Z dodedecenyl CoA + H+ + NADPH <=> (R)-Hydroxydodecanoyl-5-en-CoA + NADP+  (cytosol)
   Genes: k141_108_43

7. R  Hydroxyacyl CoANADP oxidoreductase
   3 oxo 6Z dodedecenyl CoA + H+ + NADPH <=> 3 hydroxy 6Z dodedecenyl CoA + NADP+  (cytosol)
   Genes: k141_108_43

8. 3R  3 Hydroxyacyl CoANADP oxidoreductase, EC 1.1.1.36
   3-Oxotetradecanoyl-CoA + H+ + NADPH <=> (R)-3-hydroxytetradecanoyl-coa + NADP+  (cytosol)
   Genes: k141_108_43

9. 3 hydroxyacyl Coa dehydratase   3R  3 hydroxytetradecanoyl CoA
   (R)-3-hydroxytetradecanoyl-coa <=> H2O + Trans-Tetradec-2-enoyl-CoA  (cytosol)

10. R  Hydroxyacyl CoANADP oxidoreductase
   3 oxo 5Z tetradecenyl CoA + H+ + NADPH <=> 3 hydroxy 5Z tetradecenyl CoA + NADP+  (cytosol)
   Genes: k141_108_43

11. R  Hydroxyacyl CoANADP oxidoreductase
   3 oxo 7Z tetradecenyl CoA + H+ + NADPH <=> (R)-3-hydroxy-cis-myristol-7-eoyl-CoA + NADP+  (cytosol)
   Genes: k141_108_43

12. R  Hydroxyacyl CoANADP oxidoreductase
   3 oxo 5Z 8Z tetradec dienyl CoA + H+ + NADPH <=> 3 hydroxy 5Z 8Z tetradecedienyl CoA + NADP+  (cytosol)
   Genes: k141_108_43

13. 3R  3 Hydroxyacyl CoANADP oxidoreductase, EC 1.1.1.36
   3-Oxohexanoyl-CoA + H+ + NADPH <=> (R)-Hydroxyhexanoyl-CoA + NADP+  (cytosol)
   Genes: k141_108_43

14. 3R  3 Hydroxyacyl CoANADP oxidoreductase
   3 oxoheptanoyl CoA + H+ + NADPH <=> 3 Hydroxyheptanoyl CoA + NADP+  (cytosol)
   Genes: k141_108_43

15. 3R  3 Hydroxyacyl CoANADP oxidoreductase
   3 Oxononanoyl CoA + H+ + NADPH <=> 3 Hydroxynonanoyl CoA + NADP+  (cytosol)
   Genes: k141_108_43

16. R  Hydroxyacyl CoANADP oxidoreductase
   3 Oxophenyldecanoyl CoA + H+ + NADPH <=> 3 Hydroxyphenyldecanoyl CoA + NADP+  (cytosol)
   Genes: k141_108_43

17. R  Hydroxyacyl CoANADP oxidoreductase
   3 Oxophenylbutanoyl CoA + H+ + NADPH <=> 3 Hydroxyphenylbutanoyl CoA + NADP+  (cytosol)
   Genes: k141_108_43

18. R  Hydroxyacyl CoANADP oxidoreductase
   3 Oxophenylpentanoyl CoA + H+ + NADPH <=> 3 Hydroxyphenylpentanoyl CoA + NADP+  (cytosol)
   Genes: k141_108_43

19. R  Hydroxyacyl CoANADP oxidoreductase
   3 Oxophenylhexanoyl CoA + H+ + NADPH <=> 3 Hydroxyphenylhexanoyl CoA + NADP+  (cytosol)
   Genes: k141_108_43

20. R  Hydroxyacyl CoANADP oxidoreductase
   3 Oxophenylheptanoyl CoA + H+ + NADPH <=> 3 Hydroxyphenylheptanoyl CoA + NADP+  (cytosol)
   Genes: k141_108_43

21. R  Hydroxyacyl CoANADP oxidoreductase
   3 Oxophenyloctanoyl CoA + H+ + NADPH <=> 3 Hydroxyphenyloctanoyl CoA + NADP+  (cytosol)
   Genes: k141_108_43

22. R  Hydroxyacyl CoANADP oxidoreductase
   3 Oxophenylnonanoyl CoA + H+ + NADPH <=> 3 Hydroxyphenylnonanoyl CoA + NADP+  (cytosol)
   Genes: k141_108_43

23. R  Hydroxyacyl CoANADP oxidoreductase
   3 Oxo 6 acetylthiohexanoyl CoA + H+ + NADPH <=> 3 Hydroxy 6 acetylthiohexanoyl CoA + NADP+  (cytosol)
   Genes: k141_108_43

Subsystem: PHAs Metabolism